Pathway: Biosynthesis of amino acids - Glaciihabitans sp. INWT7
KEGG pathway gln01230
Organism: Glaciihabitans sp. INWT7 (Prokaryotes > Bacteria > Actinomycetota > Glaciihabitans)
The steps and any description are KEGG's general ones. This genome's genes are matched to them by orthology.
Class: Pathway map

This map presents a modular architecture of the biosynthesis pathways of twenty amino acids, which may be viewed as consisting of the core part and its extensions. The core part is the KEGG module for conversion of three-carbon compounds from glyceraldehyde-3P to pyruvate, together with the pathways around serine and glycine. This KEGG module is the most conserved one in the KEGG MODULE database and is found in almost all the completely sequenced genomes. The extensions are the pathways containing the reaction modules RM001, RM033, RM032, and RM002 for biosynthesis of branched-chain amino acids (left) and basic amino acids (bottom), and the pathways for biosynthesis of histidine and aromatic amino acids (top right). It is interesting to note that the so-called essential amino acids that cannot be synthesized in human and other organisms generally appear in these extensions. Furthermore, the bottom extension of basic amino acids appears to be most divergent containing multiple pathways for lysine biosynthesis and multiple gene sets for arginine biosynthesis.

Valine/isoleucine biosynthesis, pyruvate => valine / 2-oxobutanoate => isoleucine (module M00019, complete in this genome)
Step 1: Pyruvate => (S)-2-Acetolactate. (S)-2-Acetolactate + CO2 <=> 2 Pyruvate (R00226, EC 2.2.1.6). Catalysed by acetolactate synthase I/II/III large subunit: F1C58_03415; acetolactate synthase I/III small subunit: ilvN (F1C58_03420).
Step 2: (S)-2-Acetolactate <=> 3-Hydroxy-3-methyl-2-oxobutanoic acid (R05071, EC 1.1.1.86). Catalysed by ketol-acid reductoisomerase: ilvC (F1C58_03425).
Step 3: 3-Hydroxy-3-methyl-2-oxobutanoic acid => (R)-2,3-Dihydroxy-3-methylbutanoate. (R)-2,3-Dihydroxy-3-methylbutanoate + NADP+ <=> 3-Hydroxy-3-methyl-2-oxobutanoic acid + NADPH + H+ (R04440, EC 1.1.1.86). Catalysed by ketol-acid reductoisomerase: ilvC.
  Alternative to steps 2-3: (S)-2-Acetolactate => (R)-2,3-Dihydroxy-3-methylbutanoate. (R)-2,3-Dihydroxy-3-methylbutanoate + NADP+ <=> (S)-2-Acetolactate + NADPH + H+ (R04439, EC 1.1.1.86). Catalysed by ketol-acid reductoisomerase: ilvC.
Step 4: (R)-2,3-Dihydroxy-3-methylbutanoate => 3-Methyl-2-oxobutanoic acid. (R)-2,3-Dihydroxy-3-methylbutanoate <=> 3-Methyl-2-oxobutanoic acid + H2O (R04441, EC 4.2.1.9). Catalysed by dihydroxy-acid dehydratase: ilvD (F1C58_03410).
Step 5: 3-Methyl-2-oxobutanoic acid <=> L-Valine. L-Valine + 2-Oxoglutarate <=> 3-Methyl-2-oxobutanoic acid + L-Glutamate (R01214, EC 2.6.1.42). Catalysed by branched-chain amino acid aminotransferase: F1C58_03735.
Step 6: New starting compound: 2-Oxobutanoate => (S)-2-Aceto-2-hydroxybutanoate. Pyruvate + 2-Oxobutanoate <=> (S)-2-Aceto-2-hydroxybutanoate + CO2 (R08648, EC 2.2.1.6). Catalysed by acetolactate synthase I/II/III large subunit: F1C58_03415; acetolactate synthase I/III small subunit: ilvN.
Step 7: (S)-2-Aceto-2-hydroxybutanoate <=> (R)-3-Hydroxy-3-methyl-2-oxopentanoate (R05069, EC 1.1.1.86). Catalysed by ketol-acid reductoisomerase: ilvC.
Step 8: (R)-3-Hydroxy-3-methyl-2-oxopentanoate => (R)-2,3-Dihydroxy-3-methylpentanoate. (R)-2,3-Dihydroxy-3-methylpentanoate + NADP+ <=> (R)-3-Hydroxy-3-methyl-2-oxopentanoate + NADPH + H+ (R05068, EC 1.1.1.86). Catalysed by ketol-acid reductoisomerase: ilvC.
Step 9: (R)-2,3-Dihydroxy-3-methylpentanoate => (S)-3-Methyl-2-oxopentanoic acid. (R)-2,3-Dihydroxy-3-methylpentanoate <=> (S)-3-Methyl-2-oxopentanoic acid + H2O (R05070, EC 4.2.1.9). Catalysed by dihydroxy-acid dehydratase: ilvD.
Step 10: (S)-3-Methyl-2-oxopentanoic acid <=> L-Isoleucine. L-Isoleucine + 2-Oxoglutarate <=> (S)-3-Methyl-2-oxopentanoic acid + L-Glutamate (R02199, EC 2.6.1.42). Catalysed by branched-chain amino acid aminotransferase: F1C58_03735.

Lysine biosynthesis, succinyl-DAP pathway, aspartate => lysine (module M00016, complete in this genome)
Step 1: L-Aspartate => 4-Phospho-L-aspartate. ATP + L-Aspartate <=> ADP + 4-Phospho-L-aspartate (R00480, EC 2.7.2.4). Catalysed by aspartate kinase: F1C58_02170.
Step 2: 4-Phospho-L-aspartate => L-Aspartate 4-semialdehyde. L-Aspartate 4-semialdehyde + Orthophosphate + NADP+ <=> 4-Phospho-L-aspartate + NADPH + H+ (R02291, EC 1.2.1.11). Catalysed by aspartate-semialdehyde dehydrogenase: F1C58_02175.
Step 3: L-Aspartate 4-semialdehyde => (2S,4S)-4-Hydroxy-2,3,4,5-tetrahydrodipicolinate. L-Aspartate 4-semialdehyde + Pyruvate <=> (2S,4S)-4-Hydroxy-2,3,4,5-tetrahydrodipicolinate + H2O (R10147, EC 4.3.3.7). Catalysed by 4-hydroxy-tetrahydrodipicolinate synthase: dapA (F1C58_06230).
Step 4: (2S,4S)-4-Hydroxy-2,3,4,5-tetrahydrodipicolinate => 2,3,4,5-Tetrahydrodipicolinate. 2,3,4,5-Tetrahydrodipicolinate + NAD+ + H2O <=> (2S,4S)-4-Hydroxy-2,3,4,5-tetrahydrodipicolinate + NADH + H+ (R04198, EC 1.17.1.8). Catalysed by 4-hydroxy-tetrahydrodipicolinate reductase: F1C58_06195. Alternatively: 2,3,4,5-Tetrahydrodipicolinate + NADP+ + H2O <=> (2S,4S)-4-Hydroxy-2,3,4,5-tetrahydrodipicolinate + NADPH + H+ (R04199, EC 1.17.1.8). Catalysed by 4-hydroxy-tetrahydrodipicolinate reductase: F1C58_06195.
Step 5: 2,3,4,5-Tetrahydrodipicolinate => N-Succinyl-2-L-amino-6-oxoheptanedioate. Succinyl-CoA + 2,3,4,5-Tetrahydrodipicolinate + H2O <=> CoA + N-Succinyl-2-L-amino-6-oxoheptanedioate (R04365, EC 2.3.1.117). Catalysed by 2,3,4,5-tetrahydropyridine-2,6-dicarboxylate N-succinyltransferase: dapD (F1C58_11915).
Step 6: N-Succinyl-2-L-amino-6-oxoheptanedioate => N-Succinyl-LL-2,6-diaminoheptanedioate. N-Succinyl-LL-2,6-diaminoheptanedioate + 2-Oxoglutarate <=> N-Succinyl-2-L-amino-6-oxoheptanedioate + L-Glutamate (R04475, EC 2.6.1.17). Catalysed by acetylornithine/N-succinyldiaminopimelate aminotransferase: F1C58_12915; N-succinyldiaminopimelate aminotransferase: F1C58_04560.
Step 7: N-Succinyl-LL-2,6-diaminoheptanedioate => LL-2,6-Diaminoheptanedioate. N-Succinyl-LL-2,6-diaminoheptanedioate + H2O <=> Succinate + LL-2,6-Diaminoheptanedioate (R02734, EC 3.5.1.18). Catalysed by succinyl-diaminopimelate desuccinylase: F1C58_11910.
Step 8: LL-2,6-Diaminoheptanedioate <=> meso-2,6-Diaminoheptanedioate (R02735, EC 5.1.1.7). Catalysed by diaminopimelate epimerase: F1C58_06290.
Step 9: meso-2,6-Diaminoheptanedioate => L-Lysine. meso-2,6-Diaminoheptanedioate <=> L-Lysine + CO2 (R00451, EC 4.1.1.20). Catalysed by diaminopimelate decarboxylase: lysA (F1C58_05465).

Methionine biosynthesis, aspartate => homoserine => methionine (module M00017, complete in this genome)
Step 1: L-Aspartate => 4-Phospho-L-aspartate. Reaction R00480 (F1C58_02170), as in step 1 of module M00016.
Step 2: 4-Phospho-L-aspartate => L-Aspartate 4-semialdehyde. Reaction R02291 (F1C58_02175), as in step 2 of module M00016.
Step 3: L-Aspartate 4-semialdehyde => L-Homoserine. L-Homoserine + NAD+ <=> L-Aspartate 4-semialdehyde + NADH + H+ (R01773, EC 1.1.1.3). Catalysed by homoserine dehydrogenase: F1C58_05470. Alternatively: L-Homoserine + NADP+ <=> L-Aspartate 4-semialdehyde + NADPH + H+ (R01775, EC 1.1.1.3). Catalysed by homoserine dehydrogenase: F1C58_05470.
Step 4: L-Homoserine => O-Succinyl-L-homoserine. Succinyl-CoA + L-Homoserine <=> CoA + O-Succinyl-L-homoserine (R01777, EC 2.3.1.46). Catalysed by homoserine O-acetyltransferase/O-succinyltransferase: F1C58_05125.
Step 5: O-Succinyl-L-homoserine => L-Cystathionine. O-Succinyl-L-homoserine + L-Cysteine <=> L-Cystathionine + Succinate (R03260, EC 2.5.1.48). Catalysed by cystathionine gamma-synthase: F1C58_01815.
Step 6: From the product of step 3: L-Homoserine => O-Phospho-L-homoserine. ATP + L-Homoserine <=> ADP + O-Phospho-L-homoserine (R01771, EC 2.7.1.39). Catalysed by homoserine kinase: F1C58_05480.
Step 7: O-Phospho-L-homoserine => L-Cystathionine. Reaction R13363. No gene is listed for this step.
Step 8: L-Cystathionine => L-Homocysteine. L-Cystathionine + H2O <=> L-Homocysteine + Ammonia + Pyruvate (R01286, EC 4.4.1.13). Catalysed by cysteine-S-conjugate beta-lyase: F1C58_01130.
Step 9: L-Homocysteine => L-Methionine. 5-Methyltetrahydropteroyltri-L-glutamate + L-Homocysteine <=> Tetrahydropteroyltri-L-glutamate + L-Methionine (R04405, EC 2.1.1.14). Catalysed by 5-methyltetrahydropteroyltriglutamate--homocysteine methyltransferase: metE (F1C58_06310).

Histidine biosynthesis, PRPP => histidine (module M00026, complete in this genome)
Step 1: 5-Phospho-alpha-D-ribose 1-diphosphate => 1-(5-Phospho-D-ribosyl)-ATP. 1-(5-Phospho-D-ribosyl)-ATP + Diphosphate <=> ATP + 5-Phospho-alpha-D-ribose 1-diphosphate (R01071, EC 2.4.2.17). Catalysed by ATP phosphoribosyltransferase: F1C58_08085.
Step 2: 1-(5-Phospho-D-ribosyl)-ATP => Phosphoribosyl-AMP. 1-(5-Phospho-D-ribosyl)-ATP + H2O <=> Phosphoribosyl-AMP + Diphosphate (R04035, EC 3.6.1.31). Catalysed by phosphoribosyl-ATP pyrophosphohydrolase: F1C58_08090.
Step 3: Phosphoribosyl-AMP => 5-(5-Phospho-D-ribosylaminoformimino)-1-(5-phosphoribosyl)-imidazole-4-carboxamide. Phosphoribosyl-AMP + H2O <=> 5-(5-Phospho-D-ribosylaminoformimino)-1-(5-phosphoribosyl)-imidazole-4-carboxamide (R04037, EC 3.5.4.19). Catalysed by phosphoribosyl-AMP cyclohydrolase: hisI (F1C58_08075).
Step 4: 5-(5-Phospho-D-ribosylaminoformimino)-1-(5-phosphoribosyl)-imidazole-4-carboxamide <=> N-(5'-Phospho-D-1'-ribulosylformimino)-5-amino-1-(5''-phospho-D-ribosyl)-4-imidazolecarboxamide (R04640, EC 5.3.1.16). Catalysed by phosphoribosyl isomerase A: priA (F1C58_06350).
Step 5: N-(5'-Phospho-D-1'-ribulosylformimino)-5-amino-1-(5''-phospho-D-ribosyl)-4-imidazolecarboxamide => D-erythro-1-(Imidazol-4-yl)glycerol 3-phosphate. N-(5'-Phospho-D-1'-ribulosylformimino)-5-amino-1-(5''-phospho-D-ribosyl)-4-imidazolecarboxamide + L-Glutamine <=> D-erythro-1-(Imidazol-4-yl)glycerol 3-phosphate + 1-(5'-Phosphoribosyl)-5-amino-4-imidazolecarboxamide + L-Glutamate (R04558, EC 4.3.2.10). Catalysed by imidazole glycerol-phosphate synthase subunit HisF: hisF (F1C58_08080); imidazole glycerol-phosphate synthase subunit HisH: hisH (F1C58_06345).
Step 6: D-erythro-1-(Imidazol-4-yl)glycerol 3-phosphate => 3-(Imidazol-4-yl)-2-oxopropyl phosphate. D-erythro-1-(Imidazol-4-yl)glycerol 3-phosphate <=> 3-(Imidazol-4-yl)-2-oxopropyl phosphate + H2O (R03457, EC 4.2.1.19). Catalysed by imidazoleglycerol-phosphate dehydratase: hisB (F1C58_06340).
Step 7: 3-(Imidazol-4-yl)-2-oxopropyl phosphate => L-Histidinol phosphate. L-Histidinol phosphate + 2-Oxoglutarate <=> 3-(Imidazol-4-yl)-2-oxopropyl phosphate + L-Glutamate (R03243, EC 2.6.1.9). Catalysed by histidinol-phosphate aminotransferase: F1C58_06335, F1C58_15930.
Step 8: L-Histidinol phosphate => L-Histidinol. L-Histidinol phosphate + H2O <=> L-Histidinol + Orthophosphate (R03013, EC 3.1.3.15). Catalysed by histidinol-phosphatase: F1C58_05015.
Step 9: L-Histidinol => L-Histidinal. L-Histidinol + NAD+ <=> L-Histidinal + NADH + H+ (R03012, EC 1.1.1.23). Catalysed by histidinol dehydrogenase: hisD (F1C58_06775).
Step 10: L-Histidinal => L-Histidine. L-Histidinal + H2O + NAD+ <=> L-Histidine + NADH + H+ (R01163, EC 1.1.1.23). Catalysed by histidinol dehydrogenase: hisD.

Ornithine biosynthesis, glutamate => ornithine (module M00028, complete in this genome)
Step 1: L-Glutamate => N-Acetyl-L-glutamate. Acetyl-CoA + L-Glutamate <=> CoA + N-Acetyl-L-glutamate (R00259, EC 2.3.1.1). Catalysed by amino-acid N-acetyltransferase: F1C58_14655; glutamate N-acetyltransferase / amino-acid N-acetyltransferase: argJ (F1C58_12925).
Step 2: N-Acetyl-L-glutamate => N-Acetyl-L-glutamate 5-phosphate. ATP + N-Acetyl-L-glutamate <=> ADP + N-Acetyl-L-glutamate 5-phosphate (R02649, EC 2.7.2.8). Catalysed by acetylglutamate kinase: argB (F1C58_12920).
Step 3: N-Acetyl-L-glutamate 5-phosphate => N-Acetyl-L-glutamate 5-semialdehyde. N-Acetyl-L-glutamate 5-semialdehyde + Orthophosphate + NADP+ <=> N-Acetyl-L-glutamate 5-phosphate + NADPH + H+ (R03443, EC 1.2.1.38). Catalysed by N-acetyl-gamma-glutamyl-phosphate reductase: F1C58_12930.
Step 4: N-Acetyl-L-glutamate 5-semialdehyde => N-Acetylornithine. N-Acetylornithine + 2-Oxoglutarate <=> N-Acetyl-L-glutamate 5-semialdehyde + L-Glutamate (R02283, EC 2.6.1.11). Catalysed by acetylornithine/N-succinyldiaminopimelate aminotransferase: F1C58_12915.
Step 5: N-Acetylornithine => L-Ornithine. N-Acetylornithine + H2O <=> Acetate + L-Ornithine (R00669, EC 3.5.1.16). Catalysed by acetylornithine deacetylase: F1C58_09900. Alternatively: N-Acetylornithine + L-Glutamate <=> L-Ornithine + N-Acetyl-L-glutamate (R02282, EC 2.3.1.35). Catalysed by glutamate N-acetyltransferase / amino-acid N-acetyltransferase: argJ.

Glycolysis, core module involving three-carbon compounds (module M00002, complete in this genome)
Step 1: Glycerone phosphate <=> D-Glyceraldehyde 3-phosphate. D-Glyceraldehyde 3-phosphate <=> Glycerone phosphate (R01015, EC 5.3.1.1). Catalysed by triosephosphate isomerase (TIM): F1C58_07855.
Step 2: D-Glyceraldehyde 3-phosphate <=> 3-Phospho-D-glyceroyl phosphate. D-Glyceraldehyde 3-phosphate + Orthophosphate + NAD+ <=> 3-Phospho-D-glyceroyl phosphate + NADH + H+ (R01061, EC 1.2.1.12). Catalysed by glyceraldehyde 3-phosphate dehydrogenase (phosphorylating): gap (F1C58_07865).
Step 3: 3-Phospho-D-glyceroyl phosphate <=> 3-Phospho-D-glycerate. ATP + 3-Phospho-D-glycerate <=> ADP + 3-Phospho-D-glyceroyl phosphate (R01512, EC 2.7.2.3). Catalysed by phosphoglycerate kinase: F1C58_07860.
Step 4: 3-Phospho-D-glycerate <=> 2-Phospho-D-glycerate. 2-Phospho-D-glycerate <=> 3-Phospho-D-glycerate (R01518, EC 5.4.2.11). Catalysed by 2,3-bisphosphoglycerate-dependent phosphoglycerate mutase: F1C58_13555.
Step 5: 2-Phospho-D-glycerate <=> Phosphoenolpyruvate. 2-Phospho-D-glycerate <=> Phosphoenolpyruvate + H2O (R00658, EC 4.2.1.11). Catalysed by enolase 1/2/3: F1C58_12415.
Step 6: Phosphoenolpyruvate => Pyruvate. ATP + Pyruvate <=> ADP + Phosphoenolpyruvate (R00200, EC 2.7.1.40). Catalysed by pyruvate kinase: pyk (F1C58_08025).

Pentose phosphate pathway, non-oxidative phase, fructose-6P => ribose-5P (module M00007, complete in this genome)
Step 1: D-Fructose 6-phosphate + D-Glyceraldehyde 3-phosphate <=> D-Erythrose 4-phosphate + D-Xylulose 5-phosphate (R01067, EC 2.2.1.1). Catalysed by transketolase: F1C58_04140, F1C58_04145, F1C58_07815.
Step 2: D-Erythrose 4-phosphate + D-Fructose 6-phosphate <=> Sedoheptulose 7-phosphate + D-Glyceraldehyde 3-phosphate. Sedoheptulose 7-phosphate + D-Glyceraldehyde 3-phosphate <=> D-Erythrose 4-phosphate + D-Fructose 6-phosphate (R08575, EC 2.2.1.2). Catalysed by transaldolase: tal (F1C58_07820).
Step 3: Sedoheptulose 7-phosphate + D-Glyceraldehyde 3-phosphate <=> D-Ribose 5-phosphate + D-Xylulose 5-phosphate (R01641, EC 2.2.1.1). Catalysed by transketolase: F1C58_04140, F1C58_04145, F1C58_07815.
Step 4: D-Xylulose 5-phosphate <=> D-Ribulose 5-phosphate. D-Ribulose 5-phosphate <=> D-Xylulose 5-phosphate (R01529, EC 5.1.3.1). Catalysed by ribulose-phosphate 3-epimerase: rpe (F1C58_08120).
Step 5: D-Ribulose 5-phosphate <=> D-Ribose 5-phosphate. D-Ribose 5-phosphate <=> D-Ribulose 5-phosphate (R01056, EC 5.3.1.6). Catalysed by ribose 5-phosphate isomerase B: F1C58_10105.

Serine biosynthesis, glycerate-3P => serine (module M00020, complete in this genome)
Step 1: 3-Phospho-D-glycerate <=> 3-Phosphonooxypyruvate. 3-Phospho-D-glycerate + NAD+ <=> 3-Phosphonooxypyruvate + NADH + H+ (R01513, EC 1.1.1.95). Catalysed by D-3-phosphoglycerate dehydrogenase / 2-oxoglutarate reductase: F1C58_03680.
Step 2: 3-Phosphonooxypyruvate <=> O-Phospho-L-serine. O-Phospho-L-serine + 2-Oxoglutarate <=> 3-Phosphonooxypyruvate + L-Glutamate (R04173, EC 2.6.1.52). Catalysed by phosphoserine aminotransferase: F1C58_13305.
Step 3: O-Phospho-L-serine => L-Serine. O-Phospho-L-serine + H2O <=> L-Serine + Orthophosphate (R00582, EC 3.1.3.3). Catalysed by phosphoserine phosphatase: serB (F1C58_07745).

Citrate cycle, first carbon oxidation, oxaloacetate => 2-oxoglutarate (module M00010, complete in this genome)
Step 1: Oxaloacetate + Acetyl-CoA => Citrate. Citrate + CoA <=> Acetyl-CoA + H2O + Oxaloacetate (R00351, EC 2.3.3.1, 2.3.3.5). Catalysed by citrate synthase: F1C58_11925; 2-methylcitrate synthase: F1C58_12995.
Step 2: Citrate => Isocitrate. Citrate <=> cis-Aconitate + H2O (R01325, EC 4.2.1.3). Catalysed by aconitate hydratase: acnA (F1C58_08510). Then: Isocitrate <=> cis-Aconitate + H2O (R01900, EC 4.2.1.3). Catalysed by aconitate hydratase: acnA. Alternatively: Citrate <=> Isocitrate (R01324, EC 4.2.1.3). Catalysed by aconitate hydratase: acnA.
Step 3: Isocitrate => 2-Oxoglutarate. Isocitrate + NADP+ <=> Oxalosuccinate + NADPH + H+ (R01899, EC 1.1.1.42). Catalysed by isocitrate dehydrogenase: F1C58_13815. Then: Oxalosuccinate <=> 2-Oxoglutarate + CO2 (R00268, EC 1.1.1.42). Catalysed by isocitrate dehydrogenase: F1C58_13815. Alternatively: Isocitrate + NADP+ <=> 2-Oxoglutarate + CO2 + NADPH + H+ (R00267, EC 1.1.1.42). Catalysed by isocitrate dehydrogenase: F1C58_13815.

Proline biosynthesis, glutamate => proline (module M00015, complete in this genome)
Step 1: L-Glutamate => L-Glutamyl 5-phosphate. ATP + L-Glutamate <=> ADP + L-Glutamyl 5-phosphate (R00239, EC 2.7.2.11). Catalysed by glutamate 5-kinase: proB (F1C58_09675).
Step 2: L-Glutamyl 5-phosphate => L-Glutamate 5-semialdehyde. L-Glutamate 5-semialdehyde + Orthophosphate + NADP+ <=> L-Glutamyl 5-phosphate + NADPH + H+ (R03313, EC 1.2.1.41). Catalysed by glutamate-5-semialdehyde dehydrogenase: F1C58_09670.
Step 3: L-Glutamate 5-semialdehyde => (S)-1-Pyrroline-5-carboxylate. L-Glutamate 5-semialdehyde <=> (S)-1-Pyrroline-5-carboxylate + H2O (R03314). Non-enzymatic.
Step 4: (S)-1-Pyrroline-5-carboxylate => L-Proline. L-Proline + NADP+ <=> (S)-1-Pyrroline-5-carboxylate + NADPH + H+ (R01251, EC 1.5.1.2). Catalysed by pyrroline-5-carboxylate reductase: proC (F1C58_01295).

Arginine biosynthesis, ornithine => arginine (module M00844, complete in this genome)
Step 1: Carbamoyl phosphate + L-Ornithine => L-Citrulline. Carbamoyl phosphate + L-Ornithine <=> Orthophosphate + L-Citrulline (R01398, EC 2.1.3.3). Catalysed by ornithine carbamoyltransferase: argF (F1C58_12910).
Step 2: L-Citrulline + L-Aspartate => N-(L-Arginino)succinate. ATP + L-Citrulline + L-Aspartate <=> AMP + Diphosphate + N-(L-Arginino)succinate (R01954, EC 6.3.4.5). Catalysed by argininosuccinate synthase: F1C58_12905.
Step 3: N-(L-Arginino)succinate => L-Arginine + Fumarate. N-(L-Arginino)succinate <=> Fumarate + L-Arginine (R01086, EC 4.3.2.1). Catalysed by argininosuccinate lyase: argH (F1C58_12900).

Cysteine biosynthesis, serine => cysteine (module M00021, complete in this genome)
Step 1: L-Serine => O-Acetyl-L-serine. L-Serine + Acetyl-CoA <=> O-Acetyl-L-serine + CoA (R00586, EC 2.3.1.30). Catalysed by serine O-acetyltransferase: cysE (F1C58_11520).
Step 2: O-Acetyl-L-serine + Hydrogen sulfide => L-Cysteine. O-Acetyl-L-serine + Hydrogen sulfide <=> L-Cysteine + Acetate (R00897, EC 2.5.1.47). Catalysed by cysteine synthase: cysK (F1C58_11525).

Shikimate pathway, phosphoenolpyruvate + erythrose-4P => chorismate (module M00022, partly present)
Step 1: Phosphoenolpyruvate + D-Erythrose 4-phosphate => 2-Dehydro-3-deoxy-D-arabino-heptonate 7-phosphate. Phosphoenolpyruvate + D-Erythrose 4-phosphate + H2O <=> 2-Dehydro-3-deoxy-D-arabino-heptonate 7-phosphate + Orthophosphate (R01826, EC 2.5.1.54). Catalysed by 3-deoxy-7-phosphoheptulonate synthase: F1C58_06635.
Step 2: 2-Dehydro-3-deoxy-D-arabino-heptonate 7-phosphate => 3-Dehydroquinate. 2-Dehydro-3-deoxy-D-arabino-heptonate 7-phosphate <=> 3-Dehydroquinate + Orthophosphate (R03083, EC 4.2.3.4). Catalysed by 3-dehydroquinate synthase: F1C58_08215.
Step 3: 3-Dehydroquinate => 3-Dehydroshikimate. 3-Dehydroquinate <=> 3-Dehydroshikimate + H2O (R03084, EC 4.2.1.10). Catalysed by 3-dehydroquinate dehydratase II: F1C58_08205.
Step 4: 3-Dehydroshikimate => Shikimate. Reaction R02413. No gene is listed for this step.
Step 5: Shikimate => Shikimate 3-phosphate. ATP + Shikimate <=> ADP + Shikimate 3-phosphate (R02412, EC 2.7.1.71). Catalysed by shikimate kinase: F1C58_08220.
Step 6: Shikimate 3-phosphate => 5-O-(1-Carboxyvinyl)-3-phosphoshikimate. Phosphoenolpyruvate + Shikimate 3-phosphate <=> Orthophosphate + 5-O-(1-Carboxyvinyl)-3-phosphoshikimate (R03460, EC 2.5.1.19). Catalysed by 3-phosphoshikimate 1-carboxyvinyltransferase: aroA (F1C58_05025).
Step 7: 5-O-(1-Carboxyvinyl)-3-phosphoshikimate => Chorismate. 5-O-(1-Carboxyvinyl)-3-phosphoshikimate <=> Chorismate + Orthophosphate (R01714, EC 4.2.3.5). Catalysed by chorismate synthase: aroC (F1C58_08225).

Tryptophan biosynthesis, chorismate => tryptophan (module M00023, partly present)
Step 1: Chorismate => Anthranilate. Chorismate + Ammonia <=> Anthranilate + Pyruvate + H2O (R00985, EC 4.1.3.27). Catalysed by anthranilate synthase component I: F1C58_08070. Alternatively: Chorismate + L-Glutamine <=> Anthranilate + Pyruvate + L-Glutamate (R00986, EC 4.1.3.27). Catalysed by anthranilate synthase component I: F1C58_08070.
Step 2: Anthranilate => N-(5-Phospho-D-ribosyl)anthranilate. N-(5-Phospho-D-ribosyl)anthranilate + Diphosphate <=> Anthranilate + 5-Phospho-alpha-D-ribose 1-diphosphate (R01073, EC 2.4.2.18). Catalysed by anthranilate phosphoribosyltransferase: trpD (F1C58_06845).
Step 3: N-(5-Phospho-D-ribosyl)anthranilate <=> 1-(2-Carboxyphenylamino)-1-deoxy-D-ribulose 5-phosphate (R03509, EC 5.3.1.24). Catalysed by phosphoribosyl isomerase A: priA.
Step 4: 1-(2-Carboxyphenylamino)-1-deoxy-D-ribulose 5-phosphate => Indoleglycerol phosphate. 1-(2-Carboxyphenylamino)-1-deoxy-D-ribulose 5-phosphate <=> Indoleglycerol phosphate + CO2 + H2O (R03508, EC 4.1.1.48). Catalysed by indole-3-glycerol phosphate synthase: trpC (F1C58_08055).
Step 5: Indoleglycerol phosphate => L-Tryptophan. L-Serine + Indoleglycerol phosphate <=> L-Tryptophan + D-Glyceraldehyde 3-phosphate + H2O (R02722, EC 4.2.1.20). Catalysed by tryptophan synthase alpha chain: F1C58_08045; tryptophan synthase beta chain: trpB (F1C58_08050).

Phenylalanine biosynthesis, chorismate => phenylpyruvate => phenylalanine (module M00024, partly present)
Step 1: Chorismate <=> Prephenate (R01715, EC 5.4.99.5). Catalysed by chorismate mutase: F1C58_15275; chorismate mutase: aroH (F1C58_06395).
Step 2: Prephenate => Phenylpyruvate. Prephenate <=> Phenylpyruvate + H2O + CO2 (R01373, EC 4.2.1.51). Catalysed by prephenate dehydratase: pheA (F1C58_00885).
Step 3: Phenylpyruvate => L-Phenylalanine. L-Phenylalanine + 2-Oxoglutarate <=> Phenylpyruvate + L-Glutamate (R00694, EC 2.6.1.9). Catalysed by histidinol-phosphate aminotransferase: F1C58_06335, F1C58_15930.

Tyrosine biosynthesis, chorismate => HPP => tyrosine (module M00025, partly present)
Step 1: Chorismate => Prephenate. Reaction R01715 (F1C58_15275, aroH), as in step 1 of module M00024.
Step 2: Prephenate => 3-(4-Hydroxyphenyl)pyruvate. Prephenate + NAD+ <=> 3-(4-Hydroxyphenyl)pyruvate + CO2 + NADH + H+ (R01728, EC 1.3.1.12). Catalysed by prephenate dehydrogenase: F1C58_06400.
Step 3: 3-(4-Hydroxyphenyl)pyruvate => L-Tyrosine. L-Tyrosine + 2-Oxoglutarate <=> 3-(4-Hydroxyphenyl)pyruvate + L-Glutamate (R00734, EC 2.6.1.9). Catalysed by histidinol-phosphate aminotransferase: F1C58_06335, F1C58_15930.

Isoleucine biosynthesis, pyruvate => 2-oxobutanoate (module M00535, partly present)
Step 1: Pyruvate => (R)-2-Methylmalate. Reaction R07399. No gene is listed for this step.
Step 2: (R)-2-Methylmalate => 2-Methylmaleate. (R)-2-Methylmalate <=> 2-Methylmaleate + H2O (R03896, EC 4.2.1.35). Catalysed by 3-isopropylmalate/(R)-2-methylmalate dehydratase large subunit: leuC (F1C58_11385); 3-isopropylmalate/(R)-2-methylmalate dehydratase small subunit: leuD (F1C58_11380).
Step 3: 2-Methylmaleate => D-erythro-3-Methylmalate. 2-Methylmaleate + H2O <=> D-erythro-3-Methylmalate (R03898, EC 4.2.1.35). Catalysed by 3-isopropylmalate/(R)-2-methylmalate dehydratase large subunit: leuC; 3-isopropylmalate/(R)-2-methylmalate dehydratase small subunit: leuD.
Step 4: D-erythro-3-Methylmalate => 2-Oxobutanoate. 2-Oxobutanoate + CO2 + NADH + H+ <=> D-erythro-3-Methylmalate + NAD+ (R00994, EC 1.1.1.85). Catalysed by 3-isopropylmalate dehydrogenase: F1C58_03730.

Formaldehyde assimilation, ribulose monophosphate pathway (module M00345, partly present)
Step 1: D-Ribulose 5-phosphate + Formaldehyde <=> D-arabino-Hex-3-ulose 6-phosphate. Reaction R05338. No gene is listed for this step.
Step 2: D-arabino-Hex-3-ulose 6-phosphate <=> D-Fructose 6-phosphate. Reaction R05339. No gene is listed for this step.
Step 3: D-Fructose 6-phosphate <=> D-Fructose 1,6-bisphosphate. ATP + D-Fructose 6-phosphate <=> ADP + D-Fructose 1,6-bisphosphate (R00756, EC 2.7.1.11). Catalysed by ATP-dependent phosphofructokinase / diphosphate-dependent phosphofructokinase: F1C58_00490.
Step 4: D-Fructose 1,6-bisphosphate <=> D-Glyceraldehyde 3-phosphate. D-Fructose 1,6-bisphosphate <=> Glycerone phosphate + D-Glyceraldehyde 3-phosphate (R01068, EC 4.1.2.13). Catalysed by fructose-bisphosphate aldolase, class II: F1C58_00295, fbaA (F1C58_12160).

Further reactions
  N-Acetyl-L-citrulline => L-Citrulline. N-Acetyl-L-citrulline + H2O <=> Acetate + L-Citrulline (R09107, EC 3.5.1.16). Catalysed by acetylornithine deacetylase: F1C58_09900.
  L-Threonine => 2-Oxobutanoate. L-Threonine <=> 2-Oxobutanoate + Ammonia (R00996, EC 4.3.1.19). Catalysed by threonine dehydratase: F1C58_12245.
  L-Methionine => S-Adenosyl-L-methionine. Orthophosphate + Diphosphate + S-Adenosyl-L-methionine <=> ATP + L-Methionine + H2O (R00177, EC 2.5.1.6). Catalysed by S-adenosylmethionine synthetase: F1C58_08140.
  L-Arginine => L-Ornithine + Urea. L-Arginine + H2O <=> L-Ornithine + Urea (R00551, EC 3.5.3.1). Catalysed by arginase: F1C58_05235.
  O-Phospho-L-homoserine => L-Threonine. O-Phospho-L-homoserine + H2O <=> L-Threonine + Orthophosphate (R01466, EC 4.2.3.1). Catalysed by threonine synthase: F1C58_05475.
  L-Arogenate => L-Phenylalanine. L-Arogenate <=> L-Phenylalanine + H2O + CO2 (R00691, EC 4.2.1.51). Catalysed by prephenate dehydratase: pheA.
  L-Serine + L-Homocysteine => L-Cystathionine. L-Serine + L-Homocysteine <=> L-Cystathionine + H2O (R01290, EC 4.2.1.22). Catalysed by cystathionine beta-synthase: F1C58_01810.
  D-Ribose 5-phosphate => 5-Phospho-alpha-D-ribose 1-diphosphate. ATP + D-Ribose 5-phosphate <=> AMP + 5-Phospho-alpha-D-ribose 1-diphosphate (R01049, EC 2.7.6.1). Catalysed by ribose-phosphate pyrophosphokinase: F1C58_12585.
  Pyruvate => Oxaloacetate. ATP + Pyruvate + HCO3- <=> ADP + Orthophosphate + Oxaloacetate (R00344, EC 6.4.1.1). Catalysed by pyruvate carboxylase: F1C58_06605.
  3-Methyl-2-oxobutanoic acid => alpha-Isopropylmalate. alpha-Isopropylmalate + CoA <=> Acetyl-CoA + 3-Methyl-2-oxobutanoic acid + H2O (R01213, EC 2.3.3.13). Catalysed by 2-isopropylmalate synthase: leuA (F1C58_09105).
  alpha-Isopropylmalate => (2R,3S)-3-Isopropylmalate. (2R,3S)-3-Isopropylmalate <=> alpha-Isopropylmalate (R10170, EC 4.2.1.33). Catalysed by 3-isopropylmalate/(R)-2-methylmalate dehydratase large subunit: leuC; 3-isopropylmalate/(R)-2-methylmalate dehydratase small subunit: leuD.
  (2R,3S)-3-Isopropylmalate => 4-Methyl-2-oxopentanoate. (2R,3S)-3-Isopropylmalate + NAD+ <=> 4-Methyl-2-oxopentanoate + CO2 + NADH + H+ (R10052, EC 1.1.1.85). Catalysed by 3-isopropylmalate dehydrogenase: F1C58_03730.
  L-Glutamate => L-Glutamine. ATP + L-Glutamate + Ammonia <=> ADP + Orthophosphate + L-Glutamine (R00253, EC 6.3.1.2). Catalysed by glutamine synthetase: F1C58_03350, F1C58_04465, F1C58_06095, glnA (F1C58_08630), F1C58_08655.
  L-Glutamine => L-Glutamate. 2 L-Glutamate + NADP+ <=> L-Glutamine + 2-Oxoglutarate + NADPH + H+ (R00114, EC 1.4.1.13). Catalysed by glutamate synthase (NADPH) large chain: gltB (F1C58_08035); glutamate synthase (NADPH) small chain: F1C58_08030.
  L-Threonine <=> Glycine. L-Threonine <=> Glycine + Acetaldehyde (R00751, EC 4.1.2.48). Catalysed by threonine aldolase: F1C58_15420.
  Glycine <=> L-Serine. 5,10-Methylenetetrahydrofolate + Glycine + H2O <=> Tetrahydrofolate + L-Serine (R00945, EC 2.1.2.1). Catalysed by glycine hydroxymethyltransferase: F1C58_13730.
  L-Serine => Pyruvate. L-Serine <=> Pyruvate + Ammonia (R00220, EC 4.3.1.19). Catalysed by threonine dehydratase: F1C58_12245.
  L-Ornithine => L-Proline. L-Ornithine <=> L-Proline + Ammonia (R00671, EC 4.3.1.12). Catalysed by ornithine cyclodeaminase: F1C58_09475.
  (S)-1-Pyrroline-5-carboxylate => L-Proline. L-Proline + NAD+ <=> (S)-1-Pyrroline-5-carboxylate + NADH + H+ (R01248, EC 1.5.1.2). Catalysed by pyrroline-5-carboxylate reductase: proC.
  O-Phospho-L-serine => L-Cysteine. O-Phospho-L-serine + Hydrogen sulfide <=> L-Cysteine + Orthophosphate (R07274, EC 2.5.1.47). Catalysed by cysteine synthase: cysK.
  L-Histidinol => L-Histidine. L-Histidinol + 2 NAD+ + H2O <=> L-Histidine + 2 NADH + 2 H+ (R01158, EC 1.1.1.23). Catalysed by histidinol dehydrogenase: hisD.
  L-Leucine <=> 4-Methyl-2-oxopentanoate. L-Leucine + 2-Oxoglutarate <=> 4-Methyl-2-oxopentanoate + L-Glutamate (R01090, EC 2.6.1.42). Catalysed by branched-chain amino acid aminotransferase: F1C58_03735.

Modules complete in this genome
  Valine/isoleucine biosynthesis, pyruvate => valine / 2-oxobutanoate => isoleucine (M00019)
  Serine biosynthesis, glycerate-3P => serine (M00020)
  Cysteine biosynthesis, serine => cysteine (M00021)
  Histidine biosynthesis, PRPP => histidine (M00026)
  Ornithine biosynthesis, glutamate => ornithine (M00028)
  Citrate cycle, first carbon oxidation, oxaloacetate => 2-oxoglutarate (M00010)
  Glycolysis, core module involving three-carbon compounds (M00002)
  PRPP biosynthesis, ribose-5P => PRPP (M00005)
  Pentose phosphate pathway, non-oxidative phase, fructose-6P => ribose-5P (M00007)
  Proline biosynthesis, glutamate => proline (M00015)
  Lysine biosynthesis, succinyl-DAP pathway, aspartate => lysine (M00016)
  Methionine biosynthesis, aspartate => homoserine => methionine (M00017)
  Threonine biosynthesis, aspartate => homoserine => threonine (M00018)
  Isoleucine biosynthesis, threonine => 2-oxobutanoate => isoleucine (M00570)
  Leucine biosynthesis, 2-oxoisovalerate => 2-oxoisocaproate (M00432)
  Arginine biosynthesis, ornithine => arginine (M00844)
